GDP-mannose biosynthesis in an organism or community that the file does not name
Subsystem of Andres (Talon-Jost/SynCom), a genome-scale metabolic model of an organism or community that the file does not name. It holds 8 reactions and 4 genes.

- D-glucose-6-phosphate <-> D-fructose-6-phosphate in the cytosol. D-glucose-6-phosphate aldose-ketose-isomerase (EC 5.3.1.9), encoded by gnl_DSMZ_unitig_0_quiver_consensus_6033052_6034668.
- D-mannose-6-phosphate <-> D-fructose-6-phosphate in the cytosol. D-mannose-6-phosphate aldose-ketose-isomerase (EC 5.3.1.8), encoded by gnl_DSMZ_unitig_0_quiver_consensus_1151562_1150114 or gnl_DSMZ_unitig_0_quiver_consensus_4852841_4854304.
- beta-D-Glucose 6-phosphate <-> D-fructose-6-phosphate in the cytosol. beta-D-Glucose 6-phosphate ketol-isomerase (EC 5.3.1.9), encoded by gnl_DSMZ_unitig_0_quiver_consensus_6033052_6034668.
- D-mannose-6-phosphate <-> D-Mannose1-phosphate in the cytosol. D-Mannose 6-phosphate 1,6-phosphomutase (EC 5.4.2.8, 2.7.5.7), encoded by gnl_DSMZ_unitig_0_quiver_consensus_6865526_6866797.
- GTP + D-Mannose1-phosphate -> PPi + GDP-mannose in the cytosol. GTP:alpha-D-mannose-1-phosphate guanylyltransferase (EC 2.7.7.13), encoded by gnl_DSMZ_unitig_0_quiver_consensus_1151562_1150114 or gnl_DSMZ_unitig_0_quiver_consensus_4852841_4854304.
- D-glucose-6-phosphate <-> beta-D-Glucose 6-phosphate in the cytosol. alpha-D-Glucose 6-phosphate ketol-isomerase (EC 5.3.1.9), encoded by gnl_DSMZ_unitig_0_quiver_consensus_6033052_6034668.
- D-mannose-6-phosphate <-> 6-O-phosphonato-beta-D-fructofuranose in the cytosol. D-mannose-6-phosphate aldose-ketose-isomerase (EC 5.3.1.8), encoded by gnl_DSMZ_unitig_0_quiver_consensus_1151562_1150114 or gnl_DSMZ_unitig_0_quiver_consensus_4852841_4854304.
- 6-O-phosphonato-alpha-D-glucopyranose <-> 6-O-phosphonato-beta-D-fructofuranose in the cytosol. alpha-D-Glucose 6-phosphate ketol-isomerase (EC 5.3.1.9), encoded by gnl_DSMZ_unitig_0_quiver_consensus_6033052_6034668.